Lysine biosynthesis - Mesorhizobium sp. WSM4904
KEGG pathway mews00300
Organism: Mesorhizobium sp. WSM4904 (Prokaryotes > Bacteria > Alphaproteobacteria > Mesorhizobium)
Genes are placed on KEGG's reference pathway by orthology. The organism may not use every step.
Only part of this genome's gene assignments is listed here.
Class: Metabolism > Amino acid metabolism

Lysine biosynthesis, succinyl-DAP pathway, aspartate => lysine (module M00016, complete in this genome):
1) L-Aspartate => 4-Phospho-L-aspartate. Reaction R00480.
2) 4-Phospho-L-aspartate => L-Aspartate 4-semialdehyde. Reaction R02291.
3) L-Aspartate 4-semialdehyde => (2S,4S)-4-Hydroxy-2,3,4,5-tetrahydrodipicolinate. Reaction R10147.
4) (2S,4S)-4-Hydroxy-2,3,4,5-tetrahydrodipicolinate => 2,3,4,5-Tetrahydrodipicolinate. 2,3,4,5-Tetrahydrodipicolinate + NAD+ + H2O <=> (2S,4S)-4-Hydroxy-2,3,4,5-tetrahydrodipicolinate + NADH + H+ (R04198, EC 1.17.1.8). Catalysed by 4-hydroxy-tetrahydrodipicolinate reductase: dapB (QAZ47_03910). Alternatively: 2,3,4,5-Tetrahydrodipicolinate + NADP+ + H2O <=> (2S,4S)-4-Hydroxy-2,3,4,5-tetrahydrodipicolinate + NADPH + H+ (R04199, EC 1.17.1.8). Catalysed by 4-hydroxy-tetrahydrodipicolinate reductase: dapB.
5) 2,3,4,5-Tetrahydrodipicolinate => N-Succinyl-2-L-amino-6-oxoheptanedioate. Succinyl-CoA + 2,3,4,5-Tetrahydrodipicolinate + H2O <=> CoA + N-Succinyl-2-L-amino-6-oxoheptanedioate (R04365, EC 2.3.1.117). Catalysed by 2,3,4,5-tetrahydropyridine-2,6-dicarboxylate N-succinyltransferase: dapD (QAZ47_03335).
6) N-Succinyl-2-L-amino-6-oxoheptanedioate <=> N-Succinyl-LL-2,6-diaminoheptanedioate. Reaction R04475.
7) N-Succinyl-LL-2,6-diaminoheptanedioate => LL-2,6-Diaminoheptanedioate. Reaction R02734.
8) LL-2,6-Diaminoheptanedioate <=> meso-2,6-Diaminoheptanedioate (R02735, EC 5.1.1.7). Catalysed by diaminopimelate epimerase: dapF (QAZ47_04645).
9) meso-2,6-Diaminoheptanedioate => L-Lysine. meso-2,6-Diaminoheptanedioate <=> L-Lysine + CO2 (R00451, EC 4.1.1.20). Catalysed by diaminopimelate decarboxylase: lysA (QAZ47_09355).

Further reactions:
* UDP-N-acetylmuramoyl-L-alanyl-gamma-D-glutamyl-meso-2,6-diaminopimelate => UDP-N-acetylmuramoyl-L-alanyl-D-glutamyl-6-carboxy-L-lysyl-D-alanyl-D-alanine. ATP + UDP-N-acetylmuramoyl-L-alanyl-gamma-D-glutamyl-meso-2,6-diaminopimelate + D-Alanyl-D-alanine <=> ADP + Orthophosphate + UDP-N-acetylmuramoyl-L-alanyl-D-glutamyl-6-carboxy-L-lysyl-D-alanyl-D-alanine (R04617, EC 6.3.2.10). Catalysed by UDP-N-acetylmuramoyl-tripeptide--D-alanyl-D-alanine ligase: QAZ47_24970.

Modules complete in this genome:
* Lysine biosynthesis, succinyl-DAP pathway, aspartate => lysine (M00016)
